menaquinol-13 biosynthesis in Stanieria cyanosphaera
Subsystem of Stanieria-Cyanosphaera (paromita98/RECONSTRUCTION-OF-GENOME-SCALE-METABOLIC-MODEL), a genome-scale metabolic model of Stanieria cyanosphaera. It holds 3 reactions.

- S-Adenosyl-L-methionine + Demethylphylloquinone => H+ + S-Adenosyl-homocysteine + Vitamin K1 in the cytosol. rxn04674 (EC 2.1.1.163), no gene assigned.
- S-Adenosyl-L-methionine + 2-Demethylmenaquinol 8 => H+ + S-Adenosyl-homocysteine + Menaquinol 8 in the cytosol. S-adenosylmethione:2-demthylmenaquinole methyltransferase (menaquinone 8) (EC 2.1.1.163), no gene assigned.
- S-Adenosyl-L-methionine + 2-[(2E,6E,10E,14E,18E)-3,7,11,15,19,23-hexamethyltetracosa-2,6,10,14,18,22-hexaen-1-yl]naphthalene-1,4-diol => H+ + S-Adenosyl-homocysteine + Menaquinol6 in the cytosol. RXN-9220 (EC 2.1.1.163), no gene assigned.